One subsystem of Lactobacillus iners LEAF 2062A-h1 (Tjmoutinho/Lactobacillus), a genome-scale metabolic model of Lactobacillus iners: 7 reactions and 5 genes.
The model file names no subsystems; reactions are grouped by the subsystem or pathway that their identifiers have in BiGG, VMH, KEGG or MetaCyc, so a group may be only a fragment of its pathway.

reaction | equation | compartment | EC | gene rule | PMID
UDP-N-acetylmuramoyl-L-alanyl-D-glutamate:L-lysine gamma-ligase (ADP-forming) | ATP + L-Lysine + UDP-N-acetylmuramoyl-L-alanyl-D-glutamate ⇌ ADP + Phosphate + H+ + UDP-N-acetylmuramoyl-L-alanyl-D-glutamyl-L-lysine | cytosol | 6.3.2.7 | 879303_._3_._peg_._1044 | -
Undecaprenyl-diphosphate phosphohydrolase | H2O + Bactoprenyl diphosphate → Phosphate + 2 H+ + Undecaprenylphosphate | cytosol | 3.6.1.27 | 879303_._3_._peg_._601 | -
UDPMurAc(oyl-L-Ala-D-gamma-Glu-L-Lys-D-Ala-D-Ala):undecaprenyl-phosphate phospho-N-acetylmuramoyl-pentapeptide-transferase | Undecaprenylphosphate + UDPMurAc(oyl-L-Ala-D-gamma-Glu-L-Lys-D-Ala-D-Ala) ⇌ UMP + MurAc(oyl-L-Ala-D-gamma-Glu-L-Lys-D-Ala-D-Ala)-diphospho- undecaprenol | cytosol | 2.7.8.13 | 879303_._3_._peg_._38 | -
UDP-N-acetylmuramoyl-L-alanyl-gamma-D-glutamyl-meso-2,6-diaminopimeloyl-D-alanyl-D-alanine:undecaprenyl-phosphate phospho-N-acetylmuramoyl-pentapeptide-transferase | Undecaprenylphosphate + UDP-N-acetylmuramoyl-L-alanyl-D-glutamyl-6-carboxy-L-lysyl-D-alanyl- D-alanine ⇌ UMP + Undecaprenyl-diphospho-N-acetylmuramoyl-L-alanyl-D-glutamyl-meso-2-6-diaminopimeloyl-D-alanyl-D-alanine | cytosol | 2.7.8.13 | 879303_._3_._peg_._38 | -
UDP-N-acetyl-D-glucosamine:undecaprenyl-diphospho-N-acetylmuramoyl-L-alanyl-gamma-D-glutamyl-meso-2,6-diaminopimeloyl-D-alanyl-D-alanine 4-beta-N-acetylglucosaminlytransferase | UDP-N-acetylglucosamine + Undecaprenyl-diphospho-N-acetylmuramoyl-L-alanyl-D-glutamyl-meso-2-6-diaminopimeloyl-D-alanyl-D-alanine ⇌ UDP + Undecaprenyl-diphospho-N-acetylmuramoyl--N-acetylglucosamine-L-ala-D-glu-meso-2-6-diaminopimeloyl-D-ala-D-ala | cytosol | 2.4.1.227 | 879303_._3_._peg_._36 | -
UDP-N-acetyl-D-glucosamine:N-acetyl-alpha-D-muramyl(oyl-L-Ala-gamma-D-Glu-L-Lys-D-Ala-D-Ala)-diphosphoundecaprenol 4-beta-N-acetylglucosaminlytransferase | UDP-N-acetylglucosamine + MurAc(oyl-L-Ala-D-gamma-Glu-L-Lys-D-Ala-D-Ala)-diphospho- undecaprenol ⇌ UDP + Undecaprenyl-diphospho-N-acetylmuramoyl-(N-acetylglucosamine)-L-alanyl-gamma-D-glutamyl-L-lysyl-D-alanyl-D-alanine | cytosol | 2.4.1.227 | 879303_._3_._peg_._36 | -
Undecaprenyl-diphospho-N-acetylmuramoyl-(N-acetylglucosamine)-L-alanyl-gamma-D-glutamyl-L-lysyl-D-alanyl-D-alanine:ammonia ligase (ADP-forming) | ATP + NH3 + Undecaprenyl-diphospho-N-acetylmuramoyl-(N-acetylglucosamine)-L-alanyl-gamma-D-glutamyl-L-lysyl-D-alanyl-D-alanine → ADP + Phosphate + H+ + Undecaprenyl-diphospho-N-acetylmuramoyl-(N-acetylglucosamine)-L-alanyl-D-isoglutaminyl-L-lysyl-D-alanyl-D-alanine | cytosol | 6.3.5.- | 879303_._3_._peg_._1050 | -

Subsystem: Peptidoglycan biosynthesis